Pathway: Butanoate metabolism - Pseudoalteromonas sp. A25
KEGG pathway psaz00650
Organism: Pseudoalteromonas sp. A25 (Prokaryotes > Bacteria > other Gammaproteobacteria > Pseudoalteromonas)
Genes are placed on KEGG's reference pathway by orthology. The organism may not use every step.
Class: Metabolism > Carbohydrate metabolism

## Reactions
  Acetyl-CoA <=> Acetoacetyl-CoA. 2 Acetyl-CoA <=> CoA + Acetoacetyl-CoA (R00238, EC 2.3.1.9). Catalysed by acetyl-CoA C-acetyltransferase: ivdA (PA25_14360).
  (S)-3-Hydroxy-3-methylglutaryl-CoA => Acetoacetate + Acetyl-CoA. (S)-3-Hydroxy-3-methylglutaryl-CoA <=> Acetyl-CoA + Acetoacetate (R01360, EC 4.1.3.4). Catalysed by hydroxymethylglutaryl-CoA lyase: PA25_14300.
  Succinate semialdehyde => Succinate. Succinate semialdehyde + NAD+ + H2O <=> Succinate + NADH + H+ (R00713, EC 1.2.1.16). Catalysed by succinate-semialdehyde dehydrogenase / glutarate-semialdehyde dehydrogenase: PA25_05560.
  Succinate semialdehyde => Succinate. Succinate semialdehyde + NADP+ + H2O <=> Succinate + NADPH + H+ (R00714, EC 1.2.1.16, 1.2.1.79). Catalysed by succinate-semialdehyde dehydrogenase / glutarate-semialdehyde dehydrogenase: PA25_05560.
  Acetoacetate <=> Acetoacetyl-CoA. Succinyl-CoA + Acetoacetate <=> Succinate + Acetoacetyl-CoA (R00410, EC 2.8.3.5). Catalysed by 3-oxoacid CoA-transferase subunit A: dhcA (PA25_14290); 3-oxoacid CoA-transferase subunit B: liuG (PA25_14280).
  Succinate <=> Fumarate. Quinone + Succinate <=> Hydroquinone + Fumarate (R02164, EC 1.3.5.1). Catalysed by succinate dehydrogenase flavoprotein subunit: sdhA (PA25_17680); succinate dehydrogenase iron-sulfur subunit: sdhB (PA25_17670); succinate dehydrogenase cytochrome b subunit: sdhC (PA25_17700); succinate dehydrogenase membrane anchor subunit: sdhD (PA25_17690).
  Pyruvate => (S)-2-Acetolactate. (S)-2-Acetolactate + CO2 <=> 2 Pyruvate (R00226, EC 2.2.1.6). Catalysed by acetolactate synthase I/II/III large subunit: ilvG (PA25_30800), ilvB-1 (PA25_32910); acetolactate synthase I/III small subunit: ilvH (PA25_32900); acetolactate synthase II small subunit: PA25_30790.
  Crotonoyl-CoA => Butanoyl-CoA. Butanoyl-CoA + NAD+ <=> Crotonoyl-CoA + NADH + H+ (R01171, EC 1.3.1.44). Catalysed by enoyl-[acyl-carrier protein] reductase / trans-2-enoyl-CoA reductase (NAD+): fabV (PA25_06790).
  Crotonoyl-CoA <=> (S)-3-Hydroxybutanoyl-CoA. (S)-3-Hydroxybutanoyl-CoA <=> Crotonoyl-CoA + H2O (R03026, EC 4.2.1.17). Catalysed by 3-hydroxyacyl-CoA dehydrogenase / enoyl-CoA hydratase / 3-hydroxybutyryl-CoA epimerase: fadJ (PA25_21100); 3-hydroxyacyl-CoA dehydrogenase / enoyl-CoA hydratase / 3-hydroxybutyryl-CoA epimerase / enoyl-CoA isomerase: fadB (PA25_00100).
  (S)-3-Hydroxybutanoyl-CoA <=> Acetoacetyl-CoA. (S)-3-Hydroxybutanoyl-CoA + NAD+ <=> Acetoacetyl-CoA + NADH + H+ (R01975, EC 1.1.1.35). Catalysed by 3-hydroxyacyl-CoA dehydrogenase / enoyl-CoA hydratase / 3-hydroxybutyryl-CoA epimerase: fadJ; 3-hydroxyacyl-CoA dehydrogenase / enoyl-CoA hydratase / 3-hydroxybutyryl-CoA epimerase / enoyl-CoA isomerase: fadB.
  (S)-3-Hydroxybutanoyl-CoA <=> (R)-3-Hydroxybutanoyl-CoA (R03276, EC 5.1.2.3). Catalysed by 3-hydroxyacyl-CoA dehydrogenase / enoyl-CoA hydratase / 3-hydroxybutyryl-CoA epimerase: fadJ; 3-hydroxyacyl-CoA dehydrogenase / enoyl-CoA hydratase / 3-hydroxybutyryl-CoA epimerase / enoyl-CoA isomerase: fadB.
  Glutaconyl-1-CoA => Crotonoyl-CoA. Glutaconyl-1-CoA <=> Crotonoyl-CoA + CO2 (R03028, EC 1.3.8.6, 7.2.4.5). Catalysed by carboxybiotin decarboxylase: oadB (PA25_07330).
